Amino Acid Metabolism in Bacteroides salanitronis DSM 18170
Subsystem of EMBL GEMs Bacteroides salanitronis DSM 18170, a genome-scale metabolic model of Bacteroides salanitronis DSM 18170. It holds 7 reactions and 6 genes.
The model file names no subsystems; reactions are grouped by the subsystem or pathway that their identifiers have in BiGG, VMH, KEGG or MetaCyc, so a group may be only a fragment of its pathway.

1. Carboxyspermidine dehydrogenase, EC 1.5.1.43
   L-Aspartate 4-semialdehyde + H+ + Nicotinamide adenine dinucleotide phosphate - reduced + Putrescine => H2O + Nicotinamide adenine dinucleotide phosphate + Carboxyspermidine  (cytosol)
   Genes: WP_013617571.1

2. Carboxynorspermidine decarboxylase, EC 4.1.1.96
   H+ + Carboxyspermidine => CO2 + Spermidine  (cytosol)
   Genes: WP_013619415.1

3. LL-diaminopimelate aminotransferase, EC 2.6.1.83
   LL-2,6-Diaminoheptanedioate + 2-Oxoglutarate => L-Glutamate + H+ + H2O + 2,3,4,5-Tetrahydrodipicolinate  (cytosol)
   Genes: WP_013618609.1

4. Phenylacetate-CoA ligase (hydroxyphenylacetate), EC 6.2.1.-
   ATP + Coenzyme A + 4-Hydroxyphenylacetate => AMP + Diphosphate + 4 Hydroxyphenylacetyl CoA C29H42N7O18P3S  (cytosol)
   Genes: WP_013616944.1

5. Phenylacetate-CoA ligase (indoleacetate)
   ATP + Coenzyme A + Indole 3 acetate => AMP + Diphosphate + S-2-(indol-3-yl)acetyl-CoA  (cytosol)
   Genes: WP_013616944.1

6. Pyridoxal-5-phosphate synthase
   Glyceraldehyde 3-phosphate + L-Glutamine + Alpha-D-Ribose 5-phosphate => L-Glutamate + H+ + 3 H2O + Phosphate + Pyridoxal 5'-phosphate  (cytosol)
   Genes: WP_013618076.1 and WP_041584359.1

7. Phosphoserine:homoserine phosphotransferase
   L-Homoserine + O-Phospho-L-serine => O-Phospho-L-homoserine + L-Serine  (cytosol)

Genes: WP_013619415.1, WP_013617571.1, WP_013618609.1, WP_013616944.1, WP_013618076.1, WP_041584359.1